One subsystem of AGORA2 Staphylococcus aureus subsp aureus VRS1, a genome-scale metabolic model of Staphylococcus aureus subsp aureus VRS1, version 2.01: 7 reactions and 8 genes.

1. 1-pyrroline-5-carboxylate dehydrogenase, EC 1.5.1.12
   1-Pyrroline-5-carboxylate + 2 H2O + NAD+ → L-glutamate + H+ + NADH  (cytosol)
   Genes: MQA_RS17725

2. Glutamine Synthetase, EC 6.3.1.2
   ATP + L-glutamate + Ammonium → ADP + L-glutamine + H+ + phosphate  (cytosol)
   Genes: 1116214.3.1178_18.peg

3. L-Glutamate:NADP+ oxidoreductase (transaminating), EC 1.4.1.13
   2 L-glutamate + NADP+ ⇌ 2-Oxoglutarate + L-glutamine + H+ + NADPH  (cytosol)
   Genes: MQA_RS07555 and MQA_RS07560

4. D-alanine transaminase, EC 2.6.1.21
   2-Oxoglutarate + D-alanine ⇌ D-Glutamate + Pyruvate  (cytosol)
   Genes: MQA_RS13755

5. glutamate racemase, EC 5.1.1.3
   D-Glutamate ⇌ L-glutamate  (cytosol)
   Genes: 1116214.3.1019.peg

6. glutamate synthase (NADH2), EC 1.4.1.13
   2-Oxoglutarate + L-glutamine + H+ + NADH → 2 L-glutamate + NAD+  (cytosol)
   Genes: 1116214.3.402_1.peg or 1116214.3.403_2.peg

7. 1-pyrroline-5-carboxylate dehydrogenase, EC 1.5.1.12
   L-Glutamate 5-semialdehyde + H2O + NAD+ → L-glutamate + 2 H+ + NADH  (cytosol)
   Genes: MQA_RS17725

Genes: MQA_RS13755, 1116214.3.1178_18.peg, MQA_RS07555, MQA_RS07560, 1116214.3.1019.peg, 1116214.3.402_1.peg, 1116214.3.403_2.peg, MQA_RS17725

Subsystem: Glutamate metabolism